One subsystem of modelSbo (franciscozorrilla/Chalmers-iGEM2018), a genome-scale metabolic model of an organism or community that the file does not name: 13 reactions and 17 genes.

1. acid phosphatase (secreted), EC 3.1.3.2
   FMN + H2O → phosphate + riboflavin  (extracellular)
   Genes: KQC43362.1 or KQC43365.1 or KQC44207.1 or KQC44986.1 or KQC45504.1 or KQC45505.1 or KQC45778.1 or KQC45812.1
   Note: Included by getModelFromHomology

2. adenylate kinase, EC 2.7.4.3
   AMP + ATP → 2 ADP  (cytoplasm)
   Genes: KQC44227.1 or KQC44757.1 or KQC45113.1
   Note: Included by getModelFromHomology

3. adenylate kinase, EC 2.7.4.10
   AMP + ATP → 2 ADP  (mitochondrion)
   Genes: KQC44227.1 or KQC44757.1
   Note: Included by getModelFromHomology

4. adenylate kinase (GTP), EC 2.7.4.10
   AMP + GTP ⇌ ADP + GDP  (mitochondrion)
   Genes: KQC44227.1 or KQC44757.1
   Note: Included by getModelFromHomology

5. alkaline phosphatase (dihydroneopterin), EC 3.1.3.1, 3.1.3.54, 3.1.7.6
   7,8-dihydroneopterin 3'-triphosphate + 3 H2O → 7,8-dihydroneopterin + 2 H+ + 3 phosphate  (cytoplasm)
   Genes: KQC44528.1
   Note: Included by getModelFromHomology

6. hydroxyethylthiazole kinase, EC 2.5.1.3, 2.7.1.50
   5-(2-hydroxyethyl)-4-methylthiazole + ATP → 4-methyl-5-(2-phosphonooxyethyl)thiazole + ADP + H+  (cytoplasm)
   Genes: KQC40427.1
   Note: Included by getModelFromHomology

7. thiamine-phosphate diphosphorylase, EC 2.5.1.3, 2.7.1.50
   4-amino-2-methyl-5-diphosphomethylpyrimidine + 4-methyl-5-(2-phosphonooxyethyl)thiazole + H+ → diphosphate + TMP  (cytoplasm)
   Genes: KQC40427.1
   Note: Included by getModelFromHomology

8. hydroxymethylpyrimidine kinase (ATP), EC 2.7.1.49, 2.7.4.7
   4-amino-5-hydroxymethyl-2-methylpyrimidine + ATP → 4-amino-2-methyl-5-phosphomethylpyrimidine + ADP + H+  (cytoplasm)
   Genes: KQC40385.1 or KQC40750.1 or KQC41187.1
   Note: Included by getModelFromHomology

9. phosphomethylpyrimidine kinase, EC 2.7.1.49, 2.7.4.7
   4-amino-2-methyl-5-phosphomethylpyrimidine + ATP → 4-amino-2-methyl-5-diphosphomethylpyrimidine + ADP  (cytoplasm)
   Genes: KQC40385.1 or KQC40750.1 or KQC41187.1
   Note: Included by getModelFromHomology

10. thiamin diphosphatase, EC 3.1.3.2
   2 H2O + TDP → H+ + 2 phosphate + thiamine  (extracellular)
   Genes: KQC43362.1 or KQC43365.1 or KQC44207.1 or KQC44986.1 or KQC45504.1 or KQC45505.1 or KQC45778.1 or KQC45812.1
   Note: Included by getModelFromHomology

11. thiamin phosphatase, EC 3.1.3.2
   H2O + TMP → phosphate + thiamine  (extracellular)
   Genes: KQC43362.1 or KQC43365.1 or KQC44207.1 or KQC44986.1 or KQC45504.1 or KQC45505.1 or KQC45778.1 or KQC45812.1
   Note: Included by getModelFromHomology

12. thiamine diphosphokinase, EC 2.7.6.2
   ATP + thiamine → AMP + H+ + TDP  (cytoplasm)
   Genes: KQC41014.1
   Note: Included by getModelFromHomology

13. thiamine-diphosphate kinase, EC 2.7.6.2
   ATP + TDP → ADP + thiamine(1+) triphosphate(4-)  (cytoplasm)
   Genes: KQC41014.1
   Note: Included by getModelFromHomology

Genes: KQC43362.1, KQC43365.1, KQC44207.1, KQC44986.1, KQC45504.1, KQC45505.1, KQC45778.1, KQC45812.1, KQC44227.1, KQC44757.1, KQC45113.1, KQC44528.1, KQC40427.1, KQC40385.1, KQC40750.1, KQC41187.1, KQC41014.1

Subsystem: Thiamine metabolism